One subsystem of KBase model GCF_000055945.1, a genome-scale metabolic model of Lawsonia intracellularis PHE/MN1-00: 3 reactions.
The model file names no subsystems; reactions are grouped by the subsystem or pathway that their identifiers have in BiGG, VMH, KEGG or MetaCyc, so a group may be only a fragment of its pathway.

- H2O + Acetyl-CoA + 3-Methyl-2-oxobutanoate -> CoA + H+ + 2-Isopropylmalate in the cytosol. acetyl-CoA:3-methyl-2-oxobutanoate C-acetyltransferase (thioester-hydrolysing, carboxymethyl-forming) (EC 2.3.3.13, 4.1.3.12), no gene assigned. KEGG R01213.
- 2,3-Dihydroxy-3-methylvalerate -> H2O + 3MOP in the cytosol. (R)-2,3-Dihydroxy-3-methylpentanoate hydro-lyase (EC 4.2.1.9), no gene assigned. KEGG R05070.
- Pyruvate + H+ + 2-Oxobutyrate -> CO2 + 2-Aceto-2-hydroxybutanoate in the cytosol. pyruvate:2-oxobutanoate acetaldehydetransferase (decarboxylating) (EC 2.2.1.6), no gene assigned. KEGG R08648.

Subsystem: Valine, leucine and isoleucine biosynthesis